Path2Models BMID000000140736: D-Glutamine and D-glutamate metabolism
Organism: Sphingobium chlorophenolicum L-1
7 reactions and 22 genes.
The model assigns no subsystems; reactions are grouped by the KEGG pathway of their KEGG reaction, so a group may be only a fragment of its pathway. Arrows are two-way because the pipeline did not curate directions.

1. L-Glutamine amidohydrolase, EC 1.4.1.13, 1.4.7.1, 3.5.1.2, 3.5.1.38, 4.3.3.6, 6.3.5.4, 6.3.5.5
   H2O + L-glutamine zwitterion ⇌ NH4(+) + L-glutamate  (intracellular)
   Genes: Sphch_0646 or Sphch_1004 or MetaCyc_GJJA_1401_MONOMER or MetaCyc_GJJA_2767_MONOMER or MetaCyc_GJJA_544_MONOMER or MetaCyc_GJJA_653_MONOMER or MetaCyc_GJJA_1255_MONOMER or MetaCyc_GJJA_1936_MONOMER or MetaCyc_GJJA_1938_MONOMER
   KEGG R00256

2. L-glutamate:NAD+ oxidoreductase (deaminating), EC 1.4.1.2, 1.4.1.3, 1.4.1.4
   H2O + NAD(+) + L-glutamate ⇌ H(+) + NADH(2-) + NH4(+) + 2-oxoglutarate  (intracellular)
   Genes: Sphch_3112 or Sphch_3518 or Sphch_1556 or Sphch_1900 or Sphch_1902 or MetaCyc_GJJA_3168_MONOMER
   KEGG R00243

3. L-Glutamate:NADP+ oxidoreductase (deaminating), EC 1.4.1.13, 1.4.1.2, 1.4.1.3, 1.4.1.4
   H2O + NADP(+) + L-glutamate ⇌ H(+) + NH4(+) + 2-oxoglutarate + NADPH  (intracellular)
   Genes: Sphch_3518 or Sphch_1556 or Sphch_1900 or Sphch_1902 or Sphch_3112 or MetaCyc_GJJA_3580_MONOMER or MetaCyc_GJJA_1938_MONOMER
   KEGG R00248

4. D-Glutamine amidohydrolase, EC 3.5.1.2, 3.5.1.35, 3.5.1.38
   NH4(+) + D-glutamate ⇌ D-glutamine + H2O  (intracellular)
   Genes: Sphch_0646
   KEGG R01579

5. glutamate racemase, EC 5.1.1.3
   L-glutamate ⇌ D-glutamate  (intracellular)
   Genes: Sphch_0776 or MetaCyc_GJJA_790_MONOMER
   KEGG R00260

6. UDP-N-acetylmuramoyl-L-alanine:D-glutamate ligase(ADP-forming), EC 6.3.2.9
   H(+) + ADP + phosphate + UDP-N-acetylmuramoyl-L-alanyl-D-glutamate(4-) ⇌ UDP-N-acetylmuramoyl-L-alaninate(3-) + ATP + D-glutamate  (intracellular)
   Genes: Sphch_1425 or MetaCyc_GJJA_1453_MONOMER
   KEGG R02783

7. UDP-N-acetylmuramate:L-alanine ligase (ADP-forming), EC 6.3.2.8
   H(+) + UDP-N-acetylmuramoyl-L-alaninate(3-) + ADP + phosphate ⇌ ATP + L-alanine zwitterion + UDP-N-acetyl-alpha-D-muramate  (intracellular)
   Genes: Sphch_1422 or MetaCyc_GJJA_1450_MONOMER
   KEGG R03193